Gut microbiome atlas model msp_1523: Thiamine metabolism
Organism: Desulfovibrio sp. Dsv1 (metagenomic species pangenome msp_1523)
10 reactions.
The model file names no subsystems; reactions are grouped by the subsystem or pathway that their identifiers have in BiGG, VMH, KEGG or MetaCyc, so a group may be only a fragment of its pathway.

reaction | equation | compartment | EC | gene rule | PMID
rxn02484: ATP:4-amino-5-hydroxymethyl-2-methylpyrimidine 5-phosphotransferase | ATP + Toxopyrimidine → ADP + 4-Amino-5-phosphomethyl-2-methylpyrimidine | cytosol | 2.7.1.49 | - | -
rxn03108: ATP:4-amino-2-methyl-5-phosphomethylpyrimidine phosphotransferase | ATP + 4-Amino-5-phosphomethyl-2-methylpyrimidine ⇌ ADP + 4-Amino-2-methyl-5-diphosphomethylpyrimidine | cytosol | 2.7.4.7 | - | -
rxn02305: 2-Methyl-4-amino-5-hydroxymethylpyrimidine-diphosphate:4-methyl-5- | H+ + 4-Methyl-5--2-phosphoethyl-thiazole + 4-Amino-2-methyl-5-diphosphomethylpyrimidine ⇌ PPi + Thiamine phosphate | cytosol | 2.5.1.3 | - | -
rxn00438: ATP:thiamin-phosphate phosphotransferase | ATP + Thiamine phosphate ⇌ ADP + TPP | cytosol | 2.7.4.16 | - | -
rxn00436: Thiamin diphosphate phosphohydrolase | H2O + TPP → Phosphate + H+ + Thiamine phosphate | cytosol | 3.6.1.15 | - | -
rxn01539: thiamin phosphatase, extracellular | H2O + Thiamine phosphate → Phosphate + H+ + Thiamin | cytosol | 3.1.3.-, 3.1.3.2 | - | -
rxn03075: ATP:4-methyl-5-(2-hydroxyethyl)-thiazole 2-phosphotransferase | ATP + 4-Methyl-5--2-hydroxyethyl-thiazole → ADP + 4-Methyl-5--2-phosphoethyl-thiazole | cytosol | 2.7.1.50 | - | -
rxn03909: 1-Deoxy-D-xylulose-5-phosphate pyruvate-lyase (carboxylating) | Pyruvate + H+ + Glyceraldehyde3-phosphate → CO2 + 1-deoxy-D-xylulose5-phosphate | cytosol | 2.2.1.7 | - | -
rxn07292: L-cysteine:[ThiI] sulfurtransferase | L-Cysteine + C15811 ⇌ L-Alanine + C15812 | cytosol | 2.8.1.7 | - | -
rxn07295: glycine oxidase | Glycine → 3 H+ + Iminoglycine | cytosol | 1.4.3.19 | - | -